Benzoate degradation - Burkholderia pseudomallei 1106a
KEGG pathway bpl00362
Organism: Burkholderia pseudomallei 1106a (Prokaryotes > Bacteria > Betaproteobacteria > Burkholderia)
Genes are placed on KEGG's reference pathway by orthology. The organism may not use every step.
Only part of this genome's gene assignments is listed here.
Class: Metabolism > Xenobiotics biodegradation and metabolism

## Catechol ortho-cleavage, catechol => 3-oxoadipate (module M00568, complete in this genome)
Step 1: Catechol => cis,cis-Muconate. Catechol + Oxygen <=> cis,cis-Muconate (R00817, EC 1.13.11.1). Catalysed by catechol 1,2-dioxygenase: catA (BURPS1106A_A2567).
Step 2: cis,cis-Muconate <=> (S)-5-Oxo-2,5-dihydrofuran-2-acetate (R06989, EC 5.5.1.1). Catalysed by muconate cycloisomerase: catB (BURPS1106A_A2566).
Step 3: (S)-5-Oxo-2,5-dihydrofuran-2-acetate <=> 2-Oxo-2,3-dihydrofuran-5-acetate (R06990, EC 5.3.3.4). Catalysed by muconolactone D-isomerase: catC (BURPS1106A_A2568).
Step 4: 2-Oxo-2,3-dihydrofuran-5-acetate => 3-Oxoadipate. 2-Oxo-2,3-dihydrofuran-5-acetate + H2O <=> 3-Oxoadipate (R02991, EC 3.1.1.24). Catalysed by 3-oxoadipate enol-lactonase: pcaD (BURPS1106A_A0057).

## Further reactions
Cyclohexane-1-carboxylate => trans-4-Hydroxycyclohexanecarboxylate. Cyclohexane-1-carboxylate + 2 Reduced ferredoxin + Oxygen + 2 H+ <=> trans-4-Hydroxycyclohexanecarboxylate + 2 Oxidized ferredoxin + H2O (R13327, EC 1.14.15.40). Catalysed by ferredoxin, 2Fe-2S: fdx (BURPS1106A_2650).
4-Hydroxy-2-oxopentanoate => Acetaldehyde + Pyruvate. Acetaldehyde + Pyruvate <=> 4-Hydroxy-2-oxopentanoate (R00750, EC 4.1.3.39). Catalysed by 4-hydroxy 2-oxovalerate aldolase: BURPS1106A_A2454.
Acetaldehyde <=> Acetyl-CoA. Acetaldehyde + CoA + NAD+ <=> Acetyl-CoA + NADH + H+ (R00228, EC 1.2.1.10). Catalysed by acetaldehyde dehydrogenase: BURPS1106A_A2455.
3-Oxoadipate => 3-Oxoadipyl-CoA. Succinyl-CoA + 3-Oxoadipate <=> Succinate + 3-Oxoadipyl-CoA (R02990, EC 2.8.3.6). Catalysed by 3-oxoadipate CoA-transferase, alpha subunit: pcaI (BURPS1106A_A0054); 3-oxoadipate CoA-transferase, beta subunit: pcaJ (BURPS1106A_A0055).
3,4-Dihydroxybenzoate => 3-Carboxy-cis,cis-muconate. 3,4-Dihydroxybenzoate + Oxygen <=> 3-Carboxy-cis,cis-muconate (R01631, EC 1.13.11.3). Catalysed by protocatechuate 3,4-dioxygenase, alpha subunit: pcaG (BURPS1106A_A1761); protocatechuate 3,4-dioxygenase, beta subunit: pcaH (BURPS1106A_A1760).
3-Carboxy-cis,cis-muconate => 2-Carboxy-2,5-dihydro-5-oxofuran-2-acetate. 2-Carboxy-2,5-dihydro-5-oxofuran-2-acetate <=> 3-Carboxy-cis,cis-muconate (R03307, EC 5.5.1.2). Catalysed by 3-carboxy-cis,cis-muconate cycloisomerase: pcaB (BURPS1106A_A0056).
2-Carboxy-2,5-dihydro-5-oxofuran-2-acetate <=> 2-Oxo-2,3-dihydrofuran-5-acetate. 2-Carboxy-2,5-dihydro-5-oxofuran-2-acetate <=> 2-Oxo-2,3-dihydrofuran-5-acetate + CO2 (R03470, EC 4.1.1.44). Catalysed by 4-carboxymuconolactone decarboxylase: BURPS1106A_2257, pcaC (BURPS1106A_A0058), BURPS1106A_A1289, pcaC (BURPS1106A_A3153).
4-Hydroxybenzoate <=> 3,4-Dihydroxybenzoate. 4-Hydroxybenzoate + Oxygen + NADPH + H+ <=> 3,4-Dihydroxybenzoate + NADP+ + H2O (R01298, EC 1.14.13.2). Catalysed by p-hydroxybenzoate 3-monooxygenase: pobA (BURPS1106A_A0053).
Acetoacetyl-CoA => Acetyl-CoA. 2 Acetyl-CoA <=> CoA + Acetoacetyl-CoA (R00238, EC 2.3.1.9). Catalysed by acetyl-CoA C-acetyltransferase: BURPS1106A_0072, BURPS1106A_0417, bktB (BURPS1106A_2197), phbA (BURPS1106A_2202), BURPS1106A_2331.
Benzoate => (1R,6S)-1,6-Dihydroxycyclohexa-2,4-diene-1-carboxylate. Benzoate + NADH + H+ + Oxygen <=> (1R,6S)-1,6-Dihydroxycyclohexa-2,4-diene-1-carboxylate + NAD+ (R05621, EC 1.14.12.10). Catalysed by benzoate/toluate 1,2-dioxygenase subunit alpha: benA (BURPS1106A_A2581); benzoate/toluate 1,2-dioxygenase subunit beta: benB (BURPS1106A_A2582); benzoate/toluate 1,2-dioxygenase reductase component: benC (BURPS1106A_A2583).
(1R,6S)-1,6-Dihydroxycyclohexa-2,4-diene-1-carboxylate => Catechol. (1R,6S)-1,6-Dihydroxycyclohexa-2,4-diene-1-carboxylate + NAD+ <=> Catechol + NADH + CO2 + H+ (R00813, EC 1.3.1.25). Catalysed by dihydroxycyclohexadiene carboxylate dehydrogenase: benD (BURPS1106A_A2584).
Benzoate => (1R,6S)-1,6-Dihydroxycyclohexa-2,4-diene-1-carboxylate. Benzoate + NADPH + H+ + Oxygen <=> (1R,6S)-1,6-Dihydroxycyclohexa-2,4-diene-1-carboxylate + NADP+ (R05622, EC 1.14.12.10). Catalysed by benzoate/toluate 1,2-dioxygenase subunit alpha: benA; benzoate/toluate 1,2-dioxygenase subunit beta: benB; benzoate/toluate 1,2-dioxygenase reductase component: benC.

## Modules complete in this genome
Benzoate degradation, benzoate => catechol / methylbenzoate => methylcatechol (M00551)
Catechol ortho-cleavage, catechol => 3-oxoadipate (M00568)
